A KEGG organism pathway
Organism: Streptomyces alboflavus (Prokaryotes > Bacteria > Actinomycetota > Streptomyces)
The steps and any description are KEGG's general ones. This genome's genes are matched to them by orthology.

[Reaction sequence 1 (genes listed for only part of it)]
(1) Palmitoyl-CoA => trans-Hexadec-2-enoyl-CoA. Palmitoyl-CoA + FAD <=> trans-Hexadec-2-enoyl-CoA + FADH2 (R01279, EC 1.3.8.7, 1.3.8.8). Catalysed by acyl-CoA dehydrogenase: SMD44_00282, SMD44_01771, SMD44_06560, SMD44_06592; long-chain-acyl-CoA dehydrogenase: SMD44_03072, SMD44_07272.
(2) trans-Hexadec-2-enoyl-CoA <=> (S)-3-Hydroxyhexadecanoyl-CoA. (S)-3-Hydroxyhexadecanoyl-CoA <=> trans-Hexadec-2-enoyl-CoA + H2O (R04738, EC 4.2.1.17). Catalysed by enoyl-CoA hydratase: SMD44_06051; 3-hydroxyacyl-CoA dehydrogenase / enoyl-CoA hydratase / 3-hydroxybutyryl-CoA epimerase: fadJ (SMD44_07274).
(3) (S)-3-Hydroxyhexadecanoyl-CoA <=> 3-Oxopalmitoyl-CoA. (S)-3-Hydroxyhexadecanoyl-CoA + NAD+ <=> 3-Oxopalmitoyl-CoA + NADH + H+ (R04737, EC 1.1.1.35). Catalysed by 3-hydroxyacyl-CoA dehydrogenase / enoyl-CoA hydratase / 3-hydroxybutyryl-CoA epimerase: fadJ.
(4) 3-Oxopalmitoyl-CoA <=> Tetradecanoyl-CoA + Acetyl-CoA. Tetradecanoyl-CoA + Acetyl-CoA <=> CoA + 3-Oxopalmitoyl-CoA (R03991, EC 2.3.1.16). Catalysed by acetyl-CoA acyltransferase: SMD44_02572, SMD44_07223, SMD44_02538, SMD44_06631.
(5) Tetradecanoyl-CoA => trans-Tetradec-2-enoyl-CoA. Tetradecanoyl-CoA + FAD <=> trans-Tetradec-2-enoyl-CoA + FADH2 (R03990, EC 1.3.8.7, 1.3.8.8). Catalysed by acyl-CoA dehydrogenase: SMD44_00282, SMD44_01771, SMD44_06560, SMD44_06592; long-chain-acyl-CoA dehydrogenase: SMD44_03072, SMD44_07272.
(6) trans-Tetradec-2-enoyl-CoA <=> (S)-3-Hydroxytetradecanoyl-CoA. (S)-3-Hydroxytetradecanoyl-CoA <=> trans-Tetradec-2-enoyl-CoA + H2O (R04740, EC 4.2.1.17). Catalysed by enoyl-CoA hydratase: SMD44_06051; 3-hydroxyacyl-CoA dehydrogenase / enoyl-CoA hydratase / 3-hydroxybutyryl-CoA epimerase: fadJ.
(7) (S)-3-Hydroxytetradecanoyl-CoA <=> 3-Oxotetradecanoyl-CoA. (S)-3-Hydroxytetradecanoyl-CoA + NAD+ <=> 3-Oxotetradecanoyl-CoA + NADH (R04739, EC 1.1.1.35). Catalysed by 3-hydroxyacyl-CoA dehydrogenase / enoyl-CoA hydratase / 3-hydroxybutyryl-CoA epimerase: fadJ.
(8) 3-Oxotetradecanoyl-CoA <=> Lauroyl-CoA + Acetyl-CoA. Lauroyl-CoA + Acetyl-CoA <=> CoA + 3-Oxotetradecanoyl-CoA (R03858, EC 2.3.1.16). Catalysed by acetyl-CoA acyltransferase: SMD44_02572, SMD44_07223, SMD44_02538, SMD44_06631.
(9) Lauroyl-CoA => 2-trans-Dodecenoyl-CoA. Lauroyl-CoA + FAD <=> 2-trans-Dodecenoyl-CoA + FADH2 (R03857, EC 1.3.8.7, 1.3.8.8). Catalysed by acyl-CoA dehydrogenase: SMD44_00282, SMD44_01771, SMD44_06560, SMD44_06592; long-chain-acyl-CoA dehydrogenase: SMD44_03072, SMD44_07272.
(10) 2-trans-Dodecenoyl-CoA <=> (S)-3-Hydroxydodecanoyl-CoA. (S)-3-Hydroxydodecanoyl-CoA <=> 2-trans-Dodecenoyl-CoA + H2O (R04170, EC 4.2.1.17). Catalysed by enoyl-CoA hydratase: SMD44_06051; 3-hydroxyacyl-CoA dehydrogenase / enoyl-CoA hydratase / 3-hydroxybutyryl-CoA epimerase: fadJ.
(11) (S)-3-Hydroxydodecanoyl-CoA <=> 3-Oxododecanoyl-CoA. (S)-3-Hydroxydodecanoyl-CoA + NAD+ <=> 3-Oxododecanoyl-CoA + NADH + H+ (R04741, EC 1.1.1.35). Catalysed by 3-hydroxyacyl-CoA dehydrogenase / enoyl-CoA hydratase / 3-hydroxybutyryl-CoA epimerase: fadJ.
(12) 3-Oxododecanoyl-CoA <=> Decanoyl-CoA + Acetyl-CoA. Decanoyl-CoA + Acetyl-CoA <=> CoA + 3-Oxododecanoyl-CoA (R04742, EC 2.3.1.16). Catalysed by acetyl-CoA acyltransferase: SMD44_02572, SMD44_07223, SMD44_02538, SMD44_06631.
(13) Decanoyl-CoA => trans-Dec-2-enoyl-CoA. Decanoyl-CoA + FAD <=> trans-Dec-2-enoyl-CoA + FADH2 (R04754, EC 1.3.8.7, 1.3.8.8). Catalysed by acyl-CoA dehydrogenase: SMD44_00282, SMD44_01771, SMD44_06560, SMD44_06592; long-chain-acyl-CoA dehydrogenase: SMD44_03072, SMD44_07272.
(14) trans-Dec-2-enoyl-CoA <=> (S)-Hydroxydecanoyl-CoA. (S)-Hydroxydecanoyl-CoA <=> trans-Dec-2-enoyl-CoA + H2O (R04744, EC 4.2.1.17). Catalysed by enoyl-CoA hydratase: SMD44_06051; 3-hydroxyacyl-CoA dehydrogenase / enoyl-CoA hydratase / 3-hydroxybutyryl-CoA epimerase: fadJ.
(15) (S)-Hydroxydecanoyl-CoA <=> 3-Oxodecanoyl-CoA. Reaction R04743. No gene is listed for this step.
(16) 3-Oxodecanoyl-CoA <=> Octanoyl-CoA + Acetyl-CoA. Octanoyl-CoA + Acetyl-CoA <=> CoA + 3-Oxodecanoyl-CoA (R03778, EC 2.3.1.16). Catalysed by acetyl-CoA acyltransferase: SMD44_02572, SMD44_07223, SMD44_02538, SMD44_06631.
(17) Octanoyl-CoA => trans-Oct-2-enoyl-CoA. Octanoyl-CoA + FAD <=> trans-Oct-2-enoyl-CoA + FADH2 (R03777, EC 1.3.8.7, 1.3.8.8). Catalysed by acyl-CoA dehydrogenase: SMD44_00282, SMD44_01771, SMD44_06560, SMD44_06592; long-chain-acyl-CoA dehydrogenase: SMD44_03072, SMD44_07272.
(18) trans-Oct-2-enoyl-CoA <=> (S)-3-Hydroxyoctanoyl-CoA. (S)-3-Hydroxyoctanoyl-CoA <=> trans-Oct-2-enoyl-CoA + H2O (R04746, EC 4.2.1.17). Catalysed by enoyl-CoA hydratase: SMD44_06051; 3-hydroxyacyl-CoA dehydrogenase / enoyl-CoA hydratase / 3-hydroxybutyryl-CoA epimerase: fadJ.
(19) (S)-3-Hydroxyoctanoyl-CoA <=> 3-Oxooctanoyl-CoA. (S)-3-Hydroxyoctanoyl-CoA + NAD+ <=> 3-Oxooctanoyl-CoA + NADH + H+ (R04745, EC 1.1.1.35). Catalysed by 3-hydroxyacyl-CoA dehydrogenase / enoyl-CoA hydratase / 3-hydroxybutyryl-CoA epimerase: fadJ.
(20) 3-Oxooctanoyl-CoA <=> Hexanoyl-CoA + Acetyl-CoA. Hexanoyl-CoA + Acetyl-CoA <=> CoA + 3-Oxooctanoyl-CoA (R04747, EC 2.3.1.16). Catalysed by acetyl-CoA acyltransferase: SMD44_02572, SMD44_07223, SMD44_02538, SMD44_06631.
(21) Hexanoyl-CoA => trans-Hex-2-enoyl-CoA. Hexanoyl-CoA + FAD <=> trans-Hex-2-enoyl-CoA + FADH2 (R04751, EC 1.3.8.7, 1.3.8.8). Catalysed by acyl-CoA dehydrogenase: SMD44_00282, SMD44_01771, SMD44_06560, SMD44_06592; long-chain-acyl-CoA dehydrogenase: SMD44_03072, SMD44_07272.
(22) trans-Hex-2-enoyl-CoA <=> (S)-Hydroxyhexanoyl-CoA. (S)-Hydroxyhexanoyl-CoA <=> trans-Hex-2-enoyl-CoA + H2O (R04749, EC 4.2.1.17). Catalysed by enoyl-CoA hydratase: SMD44_06051; 3-hydroxyacyl-CoA dehydrogenase / enoyl-CoA hydratase / 3-hydroxybutyryl-CoA epimerase: fadJ.
(23) (S)-Hydroxyhexanoyl-CoA <=> 3-Oxohexanoyl-CoA. (S)-Hydroxyhexanoyl-CoA + NAD+ <=> 3-Oxohexanoyl-CoA + NADH + H+ (R04748, EC 1.1.1.35). Catalysed by 3-hydroxyacyl-CoA dehydrogenase / enoyl-CoA hydratase / 3-hydroxybutyryl-CoA epimerase: fadJ.
(24) 3-Oxohexanoyl-CoA <=> Butanoyl-CoA + Acetyl-CoA. Acetyl-CoA + Butanoyl-CoA <=> CoA + 3-Oxohexanoyl-CoA (R01177, EC 2.3.1.16, 2.3.1.9). Catalysed by acetyl-CoA C-acetyltransferase: SMD44_00711, SMD44_02572, SMD44_03432, SMD44_05945, SMD44_07223, SMD44_07273; acetyl-CoA acyltransferase: SMD44_02572, SMD44_07223, SMD44_02538, SMD44_06631.
(25) Butanoyl-CoA <=> Crotonoyl-CoA. Butanoyl-CoA + FAD <=> FADH2 + Crotonoyl-CoA (R01175, EC 1.3.8.7). Catalysed by acyl-CoA dehydrogenase: SMD44_00282, SMD44_01771, SMD44_06560, SMD44_06592.
(26) Crotonoyl-CoA <=> (S)-3-Hydroxybutanoyl-CoA. (S)-3-Hydroxybutanoyl-CoA <=> Crotonoyl-CoA + H2O (R03026, EC 4.2.1.17). Catalysed by enoyl-CoA hydratase: SMD44_06051; 3-hydroxyacyl-CoA dehydrogenase / enoyl-CoA hydratase / 3-hydroxybutyryl-CoA epimerase: fadJ.
(27) (S)-3-Hydroxybutanoyl-CoA <=> Acetoacetyl-CoA. (S)-3-Hydroxybutanoyl-CoA + NAD+ <=> Acetoacetyl-CoA + NADH + H+ (R01975, EC 1.1.1.35). Catalysed by 3-hydroxyacyl-CoA dehydrogenase / enoyl-CoA hydratase / 3-hydroxybutyryl-CoA epimerase: fadJ.
(28) Acetoacetyl-CoA <=> Acetyl-CoA. 2 Acetyl-CoA <=> CoA + Acetoacetyl-CoA (R00238, EC 2.3.1.16, 2.3.1.9). Catalysed by acetyl-CoA C-acetyltransferase: SMD44_00711, SMD44_02572, SMD44_03432, SMD44_05945, SMD44_07223, SMD44_07273; acetyl-CoA acyltransferase: SMD44_02572, SMD44_07223, SMD44_02538, SMD44_06631.

[Reaction sequence 2 (genes listed for only part of it)]
(1) Acetyl-CoA => Malonyl-CoA. ATP + Acetyl-CoA + HCO3- <=> ADP + Orthophosphate + Malonyl-CoA (R00742, EC 6.4.1.2). Catalysed by acetyl-CoA/propionyl-CoA/long-chain acyl-CoA carboxylase, biotin carboxylase, biotin carboxyl carrier protein: SMD44_04411, bccA (SMD44_05521).
(2) Malonyl-CoA => Malonyl-[acyl-carrier protein]. Malonyl-CoA + Acyl-carrier protein <=> CoA + Malonyl-[acyl-carrier protein] (R01626, EC 2.3.1.39). Catalysed by [acyl-carrier-protein] S-malonyltransferase: fabD (SMD44_02634), SMD44_07609.
(3) From the substrate of step 1: Acetyl-CoA => Acetyl-[acyl-carrier protein]. Reaction R01624. No gene is listed for this step.
(4) Acetyl-[acyl-carrier protein] + Malonyl-[acyl-carrier protein] => Acetoacetyl-[acp]. Acetyl-[acyl-carrier protein] + Malonyl-[acyl-carrier protein] <=> Acetoacetyl-[acp] + CO2 + Acyl-carrier protein (R04355, EC 2.3.1.179). Catalysed by 3-oxoacyl-[acyl-carrier-protein] synthase II: SMD44_00405, fabF (SMD44_02637), SMD44_04062, SMD44_04063, SMD44_08691, SMD44_08692, SMD44_08693.
Alternative to steps 3-4: Acetyl-CoA + Malonyl-[acyl-carrier protein] => Acetoacetyl-[acp]. Acetyl-CoA + Malonyl-[acyl-carrier protein] <=> Acetoacetyl-[acp] + CoA + CO2 (R10707, EC 2.3.1.180). Catalysed by 3-oxoacyl-[acyl-carrier-protein] synthase III: fabH (SMD44_00047), SMD44_00400, fabH (SMD44_00402), SMD44_00403, fabH (SMD44_00407), fabH (SMD44_02635), fabH (SMD44_04065), fabH (SMD44_07127).

[Further reactions]
Acetoacetyl-[acp] => (3R)-3-Hydroxybutanoyl-[acyl-carrier protein]. (3R)-3-Hydroxybutanoyl-[acyl-carrier protein] + NADP+ <=> Acetoacetyl-[acp] + NADPH + H+ (R04533, EC 1.1.1.100). Catalysed by 3-oxoacyl-[acyl-carrier protein] reductase: fabG (SMD44_00043), fabG (SMD44_00401), fabG (SMD44_01283), fabG (SMD44_01363), fabG (SMD44_01947), fabG (SMD44_01974), SMD44_02054, SMD44_04066, fabG (SMD44_05007), SMD44_06278, SMD44_06377, SMD44_06880, fabG (SMD44_07221), fabG (SMD44_08284), fabG (SMD44_08688).
But-2-enoyl-[acyl-carrier protein] => Butyryl-[acp]. Butyryl-[acp] + NADP+ <=> But-2-enoyl-[acyl-carrier protein] + NADPH + H+ (R04430, EC 1.3.1.104). Catalysed by enoyl-[acyl-carrier protein] reductase III: SMD44_08690.
Butyryl-[acp] + Malonyl-[acyl-carrier protein] => 3-Oxohexanoyl-[acp]. Butyryl-[acp] + Malonyl-[acyl-carrier protein] <=> 3-Oxohexanoyl-[acp] + CO2 + Acyl-carrier protein (R04952, EC 2.3.1.179). Catalysed by 3-oxoacyl-[acyl-carrier-protein] synthase II: SMD44_00405, fabF, SMD44_04062, SMD44_04063, SMD44_08691, SMD44_08692, SMD44_08693.
3-Oxohexanoyl-[acp] => (3R)-3-Hydroxyhexanoyl-[acyl-carrier protein]. (3R)-3-Hydroxyhexanoyl-[acyl-carrier protein] + NADP+ <=> 3-Oxohexanoyl-[acp] + NADPH + H+ (R04953, EC 1.1.1.100). Catalysed by 3-oxoacyl-[acyl-carrier protein] reductase: fabG, SMD44_02054, SMD44_04066, SMD44_06278, SMD44_06377, SMD44_06880.
trans-Hex-2-enoyl-[acp] => Hexanoyl-[acp]. Hexanoyl-[acp] + NADP+ <=> trans-Hex-2-enoyl-[acp] + NADPH + H+ (R04956, EC 1.3.1.104). Catalysed by enoyl-[acyl-carrier protein] reductase III: SMD44_08690.
Hexanoyl-[acp] + Malonyl-[acyl-carrier protein] => 3-Oxooctanoyl-[acp]. Hexanoyl-[acp] + Malonyl-[acyl-carrier protein] <=> 3-Oxooctanoyl-[acp] + CO2 + Acyl-carrier protein (R04957, EC 2.3.1.179). Catalysed by 3-oxoacyl-[acyl-carrier-protein] synthase II: SMD44_00405, fabF, SMD44_04062, SMD44_04063, SMD44_08691, SMD44_08692, SMD44_08693.
3-Oxooctanoyl-[acp] => (3R)-3-Hydroxyoctanoyl-[acyl-carrier protein]. (3R)-3-Hydroxyoctanoyl-[acyl-carrier protein] + NADP+ <=> 3-Oxooctanoyl-[acp] + NADPH + H+ (R04536, EC 1.1.1.100). Catalysed by 3-oxoacyl-[acyl-carrier protein] reductase: fabG, SMD44_02054, SMD44_04066, SMD44_06278, SMD44_06377, SMD44_06880.
trans-Oct-2-enoyl-[acp] => Octanoyl-[acp]. Octanoyl-[acp] + NADP+ <=> trans-Oct-2-enoyl-[acp] + NADPH + H+ (R04959, EC 1.3.1.104). Catalysed by enoyl-[acyl-carrier protein] reductase III: SMD44_08690.
Octanoyl-[acp] + Malonyl-[acyl-carrier protein] => 3-Oxodecanoyl-[acp]. Octanoyl-[acp] + Malonyl-[acyl-carrier protein] <=> 3-Oxodecanoyl-[acp] + CO2 + Acyl-carrier protein (R04960, EC 2.3.1.179). Catalysed by 3-oxoacyl-[acyl-carrier-protein] synthase II: SMD44_00405, fabF, SMD44_04062, SMD44_04063, SMD44_08691, SMD44_08692, SMD44_08693.
3-Oxodecanoyl-[acp] => (3R)-3-Hydroxydecanoyl-[acyl-carrier protein]. (3R)-3-Hydroxydecanoyl-[acyl-carrier protein] + NADP+ <=> 3-Oxodecanoyl-[acp] + NADPH (R04534, EC 1.1.1.100). Catalysed by 3-oxoacyl-[acyl-carrier protein] reductase: fabG, SMD44_02054, SMD44_04066, SMD44_06278, SMD44_06377, SMD44_06880.
trans-Dec-2-enoyl-[acp] => Decanoyl-[acp]. Decanoyl-[acp] + NADP+ <=> trans-Dec-2-enoyl-[acp] + NADPH + H+ (R04962, EC 1.3.1.104). Catalysed by enoyl-[acyl-carrier protein] reductase III: SMD44_08690.
Decanoyl-[acp] + Malonyl-[acyl-carrier protein] => 3-Oxododecanoyl-[acp]. Decanoyl-[acp] + Malonyl-[acyl-carrier protein] <=> 3-Oxododecanoyl-[acp] + CO2 + Acyl-carrier protein (R04963, EC 2.3.1.179). Catalysed by 3-oxoacyl-[acyl-carrier-protein] synthase II: SMD44_00405, fabF, SMD44_04062, SMD44_04063, SMD44_08691, SMD44_08692, SMD44_08693.
3-Oxododecanoyl-[acp] => (3R)-3-Hydroxydodecanoyl-[acyl-carrier protein]. (3R)-3-Hydroxydodecanoyl-[acyl-carrier protein] + NADP+ <=> 3-Oxododecanoyl-[acp] + NADPH + H+ (R04964, EC 1.1.1.100). Catalysed by 3-oxoacyl-[acyl-carrier protein] reductase: fabG, SMD44_02054, SMD44_04066, SMD44_06278, SMD44_06377, SMD44_06880.
trans-Dodec-2-enoyl-[acp] => Dodecanoyl-[acyl-carrier protein]. Dodecanoyl-[acyl-carrier protein] + NADP+ <=> trans-Dodec-2-enoyl-[acp] + NADPH + H+ (R04725, EC 1.3.1.104). Catalysed by enoyl-[acyl-carrier protein] reductase III: SMD44_08690.
Dodecanoyl-[acyl-carrier protein] + Malonyl-[acyl-carrier protein] => 3-Oxotetradecanoyl-[acp]. Dodecanoyl-[acyl-carrier protein] + Malonyl-[acyl-carrier protein] <=> 3-Oxotetradecanoyl-[acp] + CO2 + Acyl-carrier protein (R04726, EC 2.3.1.179). Catalysed by 3-oxoacyl-[acyl-carrier-protein] synthase II: SMD44_00405, fabF, SMD44_04062, SMD44_04063, SMD44_08691, SMD44_08692, SMD44_08693.
3-Oxotetradecanoyl-[acp] => (3R)-3-Hydroxytetradecanoyl-[acyl-carrier protein]. (3R)-3-Hydroxytetradecanoyl-[acyl-carrier protein] + NADP+ <=> 3-Oxotetradecanoyl-[acp] + NADPH + H+ (R04566, EC 1.1.1.100). Catalysed by 3-oxoacyl-[acyl-carrier protein] reductase: fabG, SMD44_02054, SMD44_04066, SMD44_06278, SMD44_06377, SMD44_06880.
trans-Tetradec-2-enoyl-[acp] => Tetradecanoyl-[acp]. Tetradecanoyl-[acp] + NADP+ <=> trans-Tetradec-2-enoyl-[acp] + NADPH + H+ (R04967, EC 1.3.1.104). Catalysed by enoyl-[acyl-carrier protein] reductase III: SMD44_08690.
Tetradecanoyl-[acp] + Malonyl-[acyl-carrier protein] => 3-Oxohexadecanoyl-[acp]. Tetradecanoyl-[acp] + Malonyl-[acyl-carrier protein] <=> 3-Oxohexadecanoyl-[acp] + CO2 + Acyl-carrier protein (R04968, EC 2.3.1.179). Catalysed by 3-oxoacyl-[acyl-carrier-protein] synthase II: SMD44_00405, fabF, SMD44_04062, SMD44_04063, SMD44_08691, SMD44_08692, SMD44_08693.
3-Oxohexadecanoyl-[acp] => (3R)-3-Hydroxypalmitoyl-[acyl-carrier protein]. (3R)-3-Hydroxypalmitoyl-[acyl-carrier protein] + NADP+ <=> 3-Oxohexadecanoyl-[acp] + NADPH + H+ (R04543, EC 1.1.1.100). Catalysed by 3-oxoacyl-[acyl-carrier protein] reductase: fabG, SMD44_02054, SMD44_04066, SMD44_06278, SMD44_06377, SMD44_06880.
trans-Hexadec-2-enoyl-[acp] => Hexadecanoyl-[acp]. Hexadecanoyl-[acp] + NADP+ <=> trans-Hexadec-2-enoyl-[acp] + NADPH + H+ (R04970, EC 1.3.1.104). Catalysed by enoyl-[acyl-carrier protein] reductase III: SMD44_08690.
Hexadecanoic acid => Palmitoyl-CoA. ATP + Hexadecanoic acid + CoA <=> AMP + Palmitoyl-CoA + Diphosphate (R01280, EC 6.2.1.3). Catalysed by long-chain-fatty-acid---CoA ligase: SMD44_00727, SMD44_02338, SMD44_02845, SMD44_03018, SMD44_04790, SMD44_05016, SMD44_07105, SMD44_07608.
Hexadecanoyl-[acp] => 3-Oxostearoyl-[acp]. Hexadecanoyl-[acp] + Malonyl-[acyl-carrier protein] <=> 3-Oxostearoyl-[acp] + Acyl-carrier protein + CO2 (R07762, EC 2.3.1.179). Catalysed by 3-oxoacyl-[acyl-carrier-protein] synthase II: SMD44_00405, fabF, SMD44_04062, SMD44_04063, SMD44_08691, SMD44_08692, SMD44_08693.
3-Oxostearoyl-[acp] => (3R)-3-Hydroxyoctadecanoyl-[acyl-carrier protein]. 3-Oxostearoyl-[acp] + NADPH + H+ <=> (3R)-3-Hydroxyoctadecanoyl-[acyl-carrier protein] + NADP+ (R07763, EC 1.1.1.100). Catalysed by 3-oxoacyl-[acyl-carrier protein] reductase: fabG, SMD44_02054, SMD44_04066, SMD44_06278, SMD44_06377, SMD44_06880.
Links Stearoyl-CoA and Oleoyl-CoA. Stearoyl-CoA + 2 Ferrocytochrome b5 + Oxygen + 2 H+ <=> Oleoyl-CoA + 2 Ferricytochrome b5 + 2 H2O (R02222, EC 1.14.19.1). Catalysed by stearoyl-CoA desaturase (Delta-9 desaturase): SMD44_03486, SMD44_04736.
Links Stearoyl-CoA and Oleoyl-CoA. Stearoyl-CoA + NADPH + H+ + Oxygen <=> Oleoyl-CoA + NADP+ + 2 H2O (R12048, EC 1.14.19.-). Catalysed by NADPH-dependent stearoyl-CoA 9-desaturase: SMD44_06910, SMD44_08877; stearoyl-CoA 9-desaturase NADPH oxidoreductase: SMD44_06909, SMD44_08878.

Name of this pathway: Fatty acid metabolism - Streptomyces alboflavus
KEGG pathway salf01212
Class: Pathway map

[Modules complete in this genome]
beta-Oxidation, acyl-CoA synthesis (M00086)
beta-Oxidation (M00087)
